One subsystem of blankName (saracardoso/Metabolic_Models), a genome-scale metabolic model of Homo sapiens: 40 reactions and 81 genes.

- ethanol + NAD+ → acetaldehyde + H+ + NADH in the cytosol. MAR03905 (EC 1.1.1.1, 1.1.1.71), encoded by ADHFE1 or ADH6 or PTGR3 or ADH1A or ADH7 or ADH1B or ADH5 or ADH4 or ADH1C. PMID 10868354, 12491384, 12818203, 14674758, 15289102, 15299346, 15327949, 15682493, 15713978. Rhea 25291, 25290; KEGG R00754; MetaNetX MNXR95725. Closed in the default model.
- acetaldehyde + H2O + NADP+ → acetate + 2 H+ + NADPH in the cytosol. MAR04283 (EC 1.2.1.5), encoded by ALDH3B1 or ALDH3A1 or ALDH3B2 or ALDH1A3. PMID 16411662, 2060039, 7779080, 8155713, 8605195, 9228057. Rhea 25299, 25298; KEGG R00711; MetaNetX MNXR95750. Closed in the default model.
- acetate + ATP + CoA → acetyl-CoA + AMP + PPi in the cytosol. MAR04097 (EC 6.2.1.1), encoded by ACSS2. PMID 10843999, 11150295, 2884217, 4737256, 5995. Rhea 23177, 23176; KEGG R00235; MetaNetX MNXR95413. Closed in the default model.
- acetate + ATP + H+ → acetyl adenylate + PPi in the cytosol. MAR04133 (EC 6.2.1.1), encoded by ACSS2. PMID 10843999, 14086739, 238571, 2901103. KEGG R00316; MetaNetX MNXR105307. Closed in the default model.
- acetyl adenylate + CoA → acetyl-CoA + AMP + H+ in the cytosol. MAR04108 (EC 6.2.1.1), encoded by ACSS2. PMID 10843999, 14086739, 238571, 2901103. KEGG R00236; MetaNetX MNXR105304. Closed in the default model.
- ethanol + NADP+ → acetaldehyde + H+ + NADPH in the cytosol. MAR03907 (EC 1.1.1.2), encoded by AKR1A1. KEGG R00746; MetaNetX MNXR95726.
- CoA + NAD+ + pyruvate → acetyl-CoA + CO2 + NADH in the mitochondria. MAR04137 (EC 1.2.4.1, 2.3.1.12, 1.8.1.4, 1.2.1.51), encoded by DLD and PDHX and (PDHA1 or PDHA2) and DLAT and PDHB. PMID 11079566, 2643922, 8548923, 2249846. Rhea 28043, 28042; KEGG R00209; MetaNetX MNXR102425.
- H+ + NADH + pyruvate ⇌ L-lactate + NAD+ in the peroxisome. MAR04281 (EC 1.1.1.27), encoded by LDHB or LDHA or UEVLD or LDHC or LDHAL6A or LDHAL6B. PMID 12042361, 17045662, 7449128, 9927705. KEGG R00703; MetaNetX MNXR101040.
- acetaldehyde + H2O + NAD+ → acetate + 2 H+ + NADH in the mitochondria. MAR08357 (EC 1.2.1.3), encoded by ALDH3A2 or ALDH2 or ALDH1B1 or ALDH9A1 or ALDH7A1. Rhea 25295, 25294; KEGG R00710; MetaNetX MNXR106570, MNXR95749. Closed in the default model.
- acetate + ATP + CoA → acetyl-CoA + AMP + PPi in the mitochondria. MAR04099 (EC 6.2.1.1), encoded by ACSS3 or ACSS1. PMID 10843999, 11150295, 2884217, 4737256, 5995. Rhea 23177, 23176; KEGG R00235; MetaNetX MNXR95413. Closed in the default model.
- H2O + methylglyoxal + NADP+ → 2 H+ + NADPH + pyruvate in the cytosol. MAR04360 (EC 1.2.1.49), encoded by PTGR3. PMID 20958, 4383524, 4391087, 6014, 7107625, 7107626, 7144586, 7763257, 7993370. KEGG R00205; MetaNetX MNXR95787.
- H+ + NADH + pyruvate → L-lactate + NAD+ in the cytosol. MAR04388 (EC 1.1.1.27), encoded by LDHB or LDHA or UEVLD or LDHC or LDHAL6A or LDHAL6B. PMID 12042361, 17045662, 7449128, 9927705. KEGG R00703; MetaNetX MNXR101040. Closed in the default model.
- 2-phospho-D-glycerate ⇌ H2O + PEP in the cytosol. MAR04363 (EC 4.2.1.11), encoded by ENO1 or ENO3 or ENO2. PMID 3536714, 7357031. KEGG R00658; MetaNetX MNXR97932.
- ADP + H+ + PEP → ATP + pyruvate in the cytosol. MAR04358 (EC 2.7.1.40), encoded by PKM or TMEM54 or PKLR or HCN3. PMID 1009117, 7154942. Rhea 18159, 18157; KEGG R00200; MetaNetX MNXR103371. Closed in the default model.
- 2-phospho-D-glycerate ⇌ 3-phospho-D-glycerate in the cytosol. MAR04365 (EC 5.4.2.11), encoded by PGAM2 or PGAM1 or BPGM or PGAM4. PMID 2840859, 6322090, 9688259. KEGG R01518; MetaNetX MNXR102547.
- 1,3-bisphospho-D-glycerate + ADP ⇌ 3-phospho-D-glycerate + ATP in the cytosol. MAR04368 (EC 2.7.2.3), encoded by CRISP3 or PGK1 or MIA3 or PGK2. PMID 367367, 4203909. KEGG R01512; MetaNetX MNXR102538.
- 1,3-bisphospho-D-glycerate + H2O → 3-phospho-D-glycerate + H+ + Pi in the cytosol. MAR04370 (EC 3.6.1.7), encoded by ACYP1 or ACYP2. KEGG R01515; MetaNetX MNXR95410.
- 1,3-bisphospho-D-glycerate → 2,3-bisphospho-D-glycerate + H+ in the cytosol. MAR04371 (EC 5.4.2.1, 5.4.2.4), encoded by PGAM2 or PGAM1 or BPGM or PGAM4. KEGG R01662; MetaNetX MNXR107112.
- 2,3-bisphospho-D-glycerate + H2O → 3-phospho-D-glycerate + Pi in the cytosol. MAR04372 (EC 3.1.3.13), encoded by BPGM. KEGG R01516; MetaNetX MNXR107035. Closed in the default model.
- 1,3-bisphospho-D-glycerate + H+ + NADH → GAP + NAD+ + Pi in the cytosol. MAR04373 (EC 1.2.1.12), encoded by GAPDHS or GAPDH. PMID 12027953, 14993695, 3370218, 7144574. KEGG R01061; MetaNetX MNXR100040. Closed in the default model.
- DHAP + GAP → fructose-1,6-bisphosphate in the cytosol. MAR04375 (EC 4.1.2.13), encoded by ALDOC or ALDOB or ALDOA or LOC112694756. PMID 10641038, 10797566, 12417303, 12676688, 1392515, 2752067. KEGG R01068; MetaNetX MNXR99459. Closed in the default model.
- fructose-1,6-bisphosphate + H2O → fructose-6-phosphate + Pi in the cytosol. MAR04377 (EC 3.1.3.11), encoded by FBP2 or FBP1. PMID 15295071, 214743, 3032541. KEGG R00762; MetaNetX MNXR106670, MNXR99465. Closed in the default model.
- ATP + fructose-6-phosphate → ADP + fructose-1,6-bisphosphate + H+ in the cytosol. MAR04379 (EC 2.7.1.11), encoded by PFKP or PFKL or PFKM. PMID 12049998, 5667967. KEGG R00756; MetaNetX MNXR102507, MNXR106666.
- fructose-6-phosphate + UTP → fructose-1,6-bisphosphate + H+ + UDP in the cytosol. MAR04301 (EC 2.7.1.11), encoded by PFKP or PFKL or PFKM or CFAP410. PMID 11945275, 4276999. KEGG R00769; MetaNetX MNXR105312, MNXR106676.
- fructose-6-phosphate ⇌ glucose-6-phosphate in the cytosol. MAR04381 (EC 5.3.1.9), encoded by GPI. PMID 2272676, 2843500. KEGG R00771; MetaNetX MNXR102535, MNXR106678.
- glucose-1-phosphate ⇌ glucose-6-phosphate in the cytosol. MAR04396 (EC 5.4.2.2, 5.4.2.5, 5.4.2.6, 5.2.2.2), encoded by PGM1 or PGM5 or PGM2. PMID 600270. KEGG R08639; MetaNetX MNXR102528, MNXR102548.
- beta-D-glucose-6-phosphate ⇌ glucose-6-phosphate in the cytosol. MAR07748 (EC 5.3.1.9), encoded by GPI. KEGG R02739; MetaNetX MNXR99911.
- beta-D-glucose-6-phosphate ⇌ fructose-6-phosphate in the cytosol. MAR07749 (EC 5.3.1.9), encoded by GPI. KEGG R03321; MetaNetX MNXR99910.
- DHAP ⇌ GAP in the cytosol. MAR04391 (EC 5.3.1.1), encoded by TPI1. PMID 1168838, 15262334, 15522269, 1959537, 2339591. KEGG R01015; MetaNetX MNXR104918.
- glucose-6-phosphate + H2O → glucose + Pi in the endoplasmic reticulum. MAR04521 (EC 3.1.3.9), encoded by G6PC1 or G6PC3 or G6PC2. PMID 12101013, 12485600, 1662952, 6291517, 6321405, 6935637. KEGG R00303; MetaNetX MNXR99912.
- H+ + lipoamide + pyruvate → CO2 + S-acetyldihydrolipoamide in the mitochondria. MAR06410 (EC 1.2.4.1), encoded by (PDHA1 and PDHB) or (PDHA2 and PDHB). PMID 18032470, 2323578, 2748588. KEGG R01699; MetaNetX MNXR102427, MNXR107129.
- CoA + S-acetyldihydrolipoamide → acetyl-CoA + dihydrolipoamide in the mitochondria. MAR06412 (EC 2.3.1.12), encoded by (DLD and PDHA1 and DLAT and PDHB) or (DLD and DLAT and PDHA2 and PDHB). PMID 12108679, 14741190. KEGG R02569; MetaNetX MNXR102430, MNXR107584.
- beta-D-glucose ⇌ glucose in the cytosol. MAR07745 (EC 5.1.3.3), encoded by GALM. KEGG R01602; MetaNetX MNXR107082.
- ATP + glucose → ADP + glucose-6-phosphate + H+ in the cytosol. MAR04394 (EC 2.7.1.1, 2.7.1.2, 2.7.1.147), encoded by GCK or HKDC1 or HK1 or ADPGK or HK2 or HK3. PMID 16906315, 7061426, 7150652, 8717435. KEGG R00299; MetaNetX MNXR100612. Closed in the default model.
- ATP + beta-D-glucose → ADP + beta-D-glucose-6-phosphate + H+ in the cytosol. MAR07746 (EC 2.7.1.1, 2.7.1.2), encoded by GCK or HKDC1 or HK1 or HK2 or HK3. KEGG R01600; MetaNetX MNXR107081. Closed in the default model.
- ADP + beta-D-glucose → AMP + beta-D-glucose-6-phosphate + H+ in the cytosol. MAR07747 (EC 2.7.1.147), encoded by ADPGK. KEGG R09086; MetaNetX MNXR112530.
- ethanol + H2O2 → acetaldehyde + 2 H2O in the peroxisome. MAR08360 (EC 1.11.1.6), encoded by CAT. MetaNetX MNXR96461.
- ethanol + H+ + NADPH + O2 → acetaldehyde + 2 H2O + NADP+ in the cytosol. MAR08757, encoded by CYP2E1. MetaNetX MNXR97980. Closed in the default model.
- FAD [mitochondria] + sn-glycerol-3-phosphate [cytosol] → DHAP [cytosol] + FADH2 [mitochondria]. Glycerol-3-Phosphate Dehydrogenase (FAD), Mitochondrial (EC 1.1.99.5), encoded by GPD2. PMID 11385633, 8549872. MetaNetX MNXR99878.
- DHAP + erythrose-4-phosphate → sedoheptulose-1,7-bisphosphate in the cytosol. MAR04355 (EC 4.1.2.13), encoded by ALDOC or ALDOB or ALDOA or LOC112694756. PMID 10214945, 2198022, 4052378, 4084320, 6952783. KEGG R01829; MetaNetX MNXR105337, MNXR99461. Closed in the default model.

Genes: ADHFE1, ADH6, PTGR3, ADH1A, ADH7, ADH1B, ADH5, ADH4, ADH1C, AKR1A1, ACSS2, ACSS3, ACSS1, DLD, PDHX, PDHA1, PDHA2, DLAT, PDHB, LDHB, LDHA, UEVLD, LDHC, LDHAL6A, LDHAL6B, ALDH3B1, ALDH3A1, ALDH3B2, ALDH1A3, ALDH3A2, ALDH2, ALDH1B1, ALDH9A1, ALDH7A1, PFKP, PFKL, PFKM, CFAP410, ALDOC, ALDOB, ALDOA, LOC112694756, PKM, TMEM54, PKLR, HCN3, ENO1, ENO3, ENO2, PGAM2, PGAM1, BPGM, PGAM4, CRISP3, PGK1, MIA3, PGK2, ACYP1, ACYP2, GAPDHS, GAPDH, FBP2, FBP1, GPI, TPI1, GCK, HKDC1, HK1, ADPGK, HK2, HK3, PGM1, PGM5, PGM2, G6PC1, G6PC3, G6PC2, GALM, CAT, CYP2E1, GPD2

Subsystem: Glycolysis / Gluconeogenesis